One subsystem of Path2Models BMID000000141721, a genome-scale metabolic model of Thermoanaerobacter sp. (strain X513): 1 reaction and 1 gene.
The model assigns no subsystems; reactions are grouped by the KEGG pathway of their KEGG reaction, so a group may be only a fragment of its pathway. Arrows are two-way because the pipeline did not curate directions.

- Dimethylallyl diphosphate + polynucleotide <-> diphosphate(3-) + tRNA containing 6-isopentenyladenosine in the intracellular. delta2-isopentenyl-diphosphate:tRNA isopentenyltransferase (EC 2.5.1.75, 2.5.1.8), encoded by Thet_1287.

Subsystem: Zeatin biosynthesis